# Degradation of aromatic compounds - Edaphobacter albus
KEGG pathway edg01220
Organism: Edaphobacter albus (Prokaryotes > Bacteria > Acidobacteriota > Edaphobacter)
Projected from a reference pathway through KEGG orthologs, so not all of it need apply to this organism.
Class: Pathway map

Reactions
* Catechol => 2-Hydroxymuconate semialdehyde. Catechol + Oxygen <=> 2-Hydroxymuconate semialdehyde (R00816, EC 1.13.11.2). Catalysed by catechol 2,3-dioxygenase: H7846_06240.
* 2-Hydroxymuconate <=> gamma-Oxalocrotonate (R03966, EC 5.3.2.6). Catalysed by 4-oxalocrotonate tautomerase: H7846_00805.
* 4-Methylcatechol => 2-Hydroxy-5-methyl-cis,cis-muconic semialdehyde. 4-Methylcatechol + Oxygen <=> 2-Hydroxy-5-methyl-cis,cis-muconic semialdehyde (R05295, EC 1.13.11.2). Catalysed by catechol 2,3-dioxygenase: H7846_06240.
* 2-Hydroxy-5-methyl-cis,cis-muconate <=> 2-Oxo-5-methyl-cis-muconate (R05389, EC 5.3.2.6). Catalysed by 4-oxalocrotonate tautomerase: H7846_00805.
* 2,3-Dihydroxytoluene => 2-Hydroxy-6-keto-2,4-heptadienoate. 2,3-Dihydroxytoluene + Oxygen <=> 2-Hydroxy-6-keto-2,4-heptadienoate (R04089, EC 1.13.11.2). Catalysed by catechol 2,3-dioxygenase: H7846_06240.
* Phenol => 4-Hydroxybenzoate. 4-Hydroxybenzoate <=> Phenol + CO2 (R01238, EC 4.1.1.61). Catalysed by flavin prenyltransferase: H7846_07655.
* epsilon-Caprolactone => 6-Hydroxyhexanoic acid. epsilon-Caprolactone + H2O <=> 6-Hydroxyhexanoic acid (R03751, EC 3.1.1.17). Catalysed by gluconolactonase: H7846_16880.
* 3-Vinylcatechol => 2-Hydroxy-6-oxoocta-2,4,7-trienoate. 3-Vinylcatechol + Oxygen <=> 2-Hydroxy-6-oxoocta-2,4,7-trienoate (R05404, EC 1.13.11.2). Catalysed by catechol 2,3-dioxygenase: H7846_06240.
* 1-Hydroxymethylnaphthalene => 1-Naphthaldehyde. 1-Hydroxymethylnaphthalene + NAD+ <=> 1-Naphthaldehyde + NADH + H+ (R06917, EC 1.1.1.1). Catalysed by alcohol dehydrogenase, propanol-preferring: H7846_17820.
* (2-Naphthyl)methanol => 2-Naphthaldehyde. (2-Naphthyl)methanol + NAD+ <=> 2-Naphthaldehyde + NADH + H+ (R06927, EC 1.1.1.1). Catalysed by alcohol dehydrogenase, propanol-preferring: H7846_17820.
